Phenylpropanoid biosynthesis in Mycobacterium tuberculosis
Subsystem of Mycobacterium_tuberculosis_SEED_model (slillington/Mtb_inhibition), a genome-scale metabolic model of Mycobacterium tuberculosis. It holds 4 reactions and 2 genes.
The model file names no subsystems; reactions are grouped by the subsystem or pathway that their identifiers have in BiGG, VMH, KEGG or MetaCyc, so a group may be only a fragment of its pathway.

- H2O + NAD + Sinapaldehyde <=> NADH + 2 H+ + Sinapate in the cytosol_0. sinapoyl aldehyde:NAD oxidoreductase (EC 1.2.1.68), encoded by BKU49_RS02630 or WP_003402699.1.
- H2O + NADP + Sinapaldehyde <=> NADPH + 2 H+ + Sinapate in the cytosol_0. sinapoyl aldehyde:NADP oxidoreductase (EC 1.2.1.68), encoded by BKU49_RS02630 or WP_003402699.1.
- H2O + NAD + Ferulaldehyde <=> NADH + 2 H+ + Ferulate in the cytosol_0. Coniferyl aldehyde:NAD oxidoreductase (EC 1.2.1.68), encoded by BKU49_RS02630 or WP_003402699.1.
- H2O + NADP + Ferulaldehyde <=> NADPH + 2 H+ + Ferulate in the cytosol_0. Coniferyl aldehyde:NADP oxidoreductase (EC 1.2.1.68), encoded by WP_003402699.1 or BKU49_RS02630.